AGORA2 Acinetobacter baumannii AB 1594 8: Glutamate metabolism
Organism: Acinetobacter baumannii AB 1594 8
10 reactions and 13 genes.

1. glutamate racemase (GLUR), EC 5.1.1.3
   D-Glutamate <=> L-glutamate  (cytosol)
   Genes: 1221247.3.2196.peg or 1221247.3.2571.peg

2. L-Alanine Transaminase (ALATA_L), EC 2.6.1.2
   2-Oxoglutarate + L-alanine <=> L-glutamate + Pyruvate  (cytosol)
   Genes: 1221247.3.66.peg or 1221247.3.2378.peg

3. Glutamine Synthetase (GLNS), EC 6.3.1.2
   ATP + L-glutamate + Ammonium => ADP + L-glutamine + H+ + phosphate  (cytosol)
   Genes: 1221247.3.570_18.peg

4. glutaminase (GLUN), EC 1.4.1.13, 1.4.7.1, 3.5.1.2, 3.5.1.38, 4.3.3.6, 6.3.4.2, 6.3.5.2, 6.3.5.4, 6.3.5.5
   L-glutamine + H2O => L-glutamate + Ammonium  (cytosol)
   Genes: 1221247.3.2810.peg

5. glutamate dehydrogenase (NADP) (GLUDy), EC 1.4.1.4
   L-glutamate + H2O + NADP+ <=> 2-Oxoglutarate + H+ + NADPH + Ammonium  (cytosol)
   Genes: 1221247.3.909_8.peg

6. 4-aminobutyrate transaminase (ABTA), EC 2.6.1.19
   4-Aminobutanoate + 2-Oxoglutarate => L-glutamate + Succinic semialdehyde  (cytosol)
   Genes: B743_RS0109185

7. L-Glutamate:NADP+ oxidoreductase (transaminating) (GLUOX), EC 1.4.1.13
   2 L-glutamate + NADP+ <=> 2-Oxoglutarate + L-glutamine + H+ + NADPH  (cytosol)
   Genes: B743_RS0113285 and B743_RS0113280

8. glutamate synthase (NADH2) (GLUSx), EC 1.4.1.13
   2-Oxoglutarate + L-glutamine + H+ + NADH => 2 L-glutamate + NAD+  (cytosol)
   Genes: 1221247.3.2510_2.peg or 1221247.3.2511_1.peg

9. 1-pyrroline-5-carboxylate dehydrogenase (P5CD), EC 1.5.1.12
   1-Pyrroline-5-carboxylate + 2 H2O + NAD+ => L-glutamate + H+ + NADH  (cytosol)
   Genes: B743_RS0117285

10. 1-pyrroline-5-carboxylate dehydrogenase (PUTA3), EC 1.5.1.12
   L-Glutamate 5-semialdehyde + H2O + NAD+ => L-glutamate + 2 H+ + NADH  (cytosol)
   Genes: B743_RS0117285

Genes: B743_RS0109185, 1221247.3.66.peg, 1221247.3.2378.peg, 1221247.3.570_18.peg, 1221247.3.909_8.peg, 1221247.3.2810.peg, B743_RS0113285, B743_RS0113280, 1221247.3.2196.peg, 1221247.3.2571.peg, 1221247.3.2510_2.peg, 1221247.3.2511_1.peg, B743_RS0117285